Glutathione metabolism in [Clostridium] sp. AT4 (metagenomic species pangenome msp_0066)
Subsystem of Gut microbiome atlas model msp_0066, a genome-scale metabolic model of [Clostridium] sp. AT4 (metagenomic species pangenome msp_0066). It holds 5 reactions.
The model file names no subsystems; reactions are grouped by the subsystem or pathway that their identifiers have in BiGG, VMH, KEGG or MetaCyc, so a group may be only a fragment of its pathway.

1. glutathione:NADP+ oxidoreductase, EC 1.6.4.2, 1.8.1.7
   NADPH + H+ + Oxidized glutathione -> NADP + 2 GSH  (cytosol)

2. glutathione hydralase (periplasmic), EC 2.3.2.2, 3.4.11.4
   H2O + GSH <-> L-Glutamate + Cys-Gly  (cytosol)

3. membrane alanyl aminopeptidase, EC 3.4.11.2, 3.4.11.1, 3.4.11.23, 3.4.13.3
   H2O + Cys-Gly <-> Glycine + L-Cysteine  (cytosol)

4. 2'-deoxyribonucleoside-diphosphate:tryparedoxin-disulfide, EC 1.17.4.1
   H2O + 2'-Deoxyribonucleoside diphosphate + Tryparedoxin disulfide -> 2 H+ + Ribonucleoside diphosphate + Tryparedoxin  (cytosol)

5. 2'-deoxyribonucleoside-diphosphate:trypanothione-disulfide, EC 1.17.4.1
   TSH + Ribonucleoside diphosphate -> H2O + TSST + 2'-Deoxyribonucleoside diphosphate  (cytosol)